AGORA 1.03 Prevotella intermedia ATCC 25611 = DSM 20706: Valine, leucine, and isoleucine metabolism
Organism: Prevotella intermedia ATCC 25611 = DSM 20706
9 reactions and 2 genes.

- 2-Oxoglutarate + L-isoleucine ⇌ 3-methyl-2-oxopentanoate + L-glutamate(1-) in the cytosol. Isoleucine Transaminase (EC 2.6.1.42), encoded by g.207239.CDS.886.
- 3-methyl-2-oxopentanoate + Coenzyme A + Nicotinamide adenine dinucleotide → 2-methylbutanoyl-CoA(4-) + carbon dioxide + Nicotinamide adenine dinucleotide - reduced in the cytosol. 2-oxoisovalerate dehydrogenase (acylating; 3-methyl-2-oxopentanoate) (EC 1.2.1, 1.2.1.25), encoded by unknown gene.
- 2-Oxoglutarate + L-leucine ⇌ 4-methyl-2-oxopentanoate + L-glutamate(1-) in the cytosol. Leucine Transaminase (EC 2.6.1.42, 2.6.1.6, 2.6.1.67), encoded by g.207239.CDS.886.
- 4-methyl-2-oxopentanoate + Coenzyme A + Nicotinamide adenine dinucleotide ⇌ carbon dioxide + Isovaleryl-CoA + Nicotinamide adenine dinucleotide - reduced in the cytosol. 2-oxoisovalerate dehydrogenase (acylating; 4-methyl-2-oxopentaoate) (EC 1.2.1, 1.2.1.25), encoded by unknown gene.
- 2-Oxoglutarate + L-valine ⇌ 3-methyl-2-oxobutanoate + L-glutamate(1-) in the cytosol. Valine Transaminase (EC 2.6.1.42, 2.6.1.6), encoded by g.207239.CDS.886.
- 3-methyl-2-oxobutanoate + Coenzyme A + Nicotinamide adenine dinucleotide → carbon dioxide + isobutyryl-CoA(4-) + Nicotinamide adenine dinucleotide - reduced in the cytosol. 2-oxoisovalerate dehydrogenase (acylating; 3-methyl-2-oxobutanoate) (EC 1.2.1.25), no gene assigned.
- 2 Water + 3 L-leucine → carbon dioxide + 2 Isocaproate + Isovalerate, 3-Methylbutanoate + 3 Ammonium in the cytosol. Leucine oxidation by gut bacteria, no gene assigned.
- proton + (S)-methylmalonyl-CoA(5-) → carbon dioxide + Propanoyl-CoA in the cytosol. Methylmalonyl Coenzyme A Decarboxylase (EC 4.1.1.41, 4.1.1.9), encoded by g.207239.CDS.459.
- 4 Water + 5 L-valine → carbon dioxide + proton + 6 Isobutyrate, 2-Methylpropanoate + 5 Ammonium in the cytosol. Valine oxidation by gut bacteria, no gene assigned.

Genes: g.207239.CDS.886, g.207239.CDS.459